mycothiol biosynthesis in an organism or community that the file does not name
Subsystem of 376_genome (pavan-kumar-s/community_modelling), a genome-scale metabolic model of an organism or community that the file does not name. It holds 4 reactions and 1 gene.

reaction | equation | compartment | EC | gene rule | PMID
1D-myo-inositol-3-phosphate lyase (isomerizing) | D-glucose-6-phosphate ⇌ Inositol 3-phosphate | cytosol | 5.5.1.4 | NODE_11_23778_25064 | -
1D-myo-inositol-3-phosphate lyase (isomerizing) | 6-O-phosphonato-alpha-D-glucopyranose ⇌ Inositol 3-phosphate | cytosol | 5.5.1.4 | NODE_11_23778_25064 | -
1D-myo-inositol-3-phosphate lyase (isomerizing) | beta-D-Glucose 6-phosphate ⇌ Inositol 3-phosphate | cytosol | 5.5.1.4 | NODE_11_23778_25064 | -
myo-Inositol Synthesis | H2O + D-glucose-6-phosphate → Phosphate + L-Inositol | cytosol | 5.5.1.4 | NODE_11_23778_25064 | -